Folate Metabolism in Escherichia coli
Subsystem of Escherichia_coli_iCH360 (marco-corrao/metabolic_modelling), a genome-scale metabolic model of Escherichia coli. It holds 4 reactions and 6 genes.
The model file names no subsystems; reactions are grouped by the subsystem or pathway that their identifiers have in BiGG, VMH, KEGG or MetaCyc, so a group may be only a fragment of its pathway.

1. Glycine Cleavage System (GLYCL), EC 1.4.4.2, 1.8.1.4, 2.1.2.10
   Glycine + NAD+ + 5,6,7,8-Tetrahydrofolate -> CO2 + 5,10-Methylenetetrahydrofolate + NADH + Ammonium  (cytosol)
   Genes: gcvH and gcvP and lpd and gcvT
   Rhea 27760, 27759; KEGG R01221; MetaNetX MNXR100330

2. Methylenetetrahydrofolate dehydrogenase (NADP) (MTHFD), EC 1.5.1.5
   5,10-Methylenetetrahydrofolate + NADP+ <-> 5,10-Methenyltetrahydrofolate + NADPH  (cytosol)
   Genes: folD
   Rhea 22814, 22813; KEGG R01220; MetaNetX MNXR101749

3. Methenyltetrahydrofolate cyclohydrolase (MTHFC), EC 3.5.4.9, 1.5.1.15
   H2O + 5,10-Methenyltetrahydrofolate <-> 10-Formyltetrahydrofolate + H+  (cytosol)
   Genes: folD
   Rhea 23701, 23700; MetaNetX MNXR101748

4. 5,10-methylenetetrahydrofolate reductase (NADH) (MTHFR2), EC 1.5.1.20
   2 H+ + 5,10-Methylenetetrahydrofolate + NADH -> 5-Methyltetrahydrofolate + NAD+  (cytosol)
   Genes: metF
   Rhea 19822, 19823; KEGG R07168; MetaNetX MNXR101751

Genes: gcvH, gcvP, lpd, gcvT, folD, metF